AGORA2 Escherichia coli KTE209: Fructose and mannose metabolism
Organism: Escherichia coli KTE209
29 reactions and 61 genes.

reaction | equation | compartment | EC | gene rule | PMID
AMPGPH: alpha-D-mannosyl-3-phosphoglycerate phosphohydrolase | 2-(alpha-D-Mannosyl)-3-phosphoglycerate + H2O ⇌ H+ + 2(alpha-D-Mannosyl)-D-glycerate + phosphate | cytosol | - | WP_001313671.1 | -
DF2PP: D-Fructose 2-phosphate phosphatase | beta-D-Fructose 2-phosphate + H2O ⇌ D-Fructose + H+ + phosphate | cytosol | - | WP_001298457.1 | -
HEX7: Hexokinase (D-Fructose:ATP) | ATP + D-Fructose → ADP + D-Fructose 6-phosphate + H+ | cytosol | 2.7.1.1, 2.7.1.4 | - | -
ADP1P: ADP:D-fructose-6-phosphate 1-phosphotransferase | ADP + D-Fructose 6-phosphate ⇌ AMP + D-Fructose 1,6-bisphosphate + H+ | cytosol | - | WP_000350265.1 or WP_000196712.1 or A15S_RS09295 or WP_001361088.1 or A15S_RS14195 | -
M1PD: mannitol-1-phosphate 5-dehydrogenase | D-Mannitol 1-phosphate + NAD+ ⇌ D-Fructose 6-phosphate + H+ + NADH | cytosol | 1.1.1.17 | (WP_000645420.1 or A15S_RS26030 or WP_071526295.1 or WP_071525855.1 or A15S_RS15055 or WP_071594660.1) or (WP_071526295.1 or WP_000645420.1 or A15S_RS26030 or WP_071594660.1 or A15S_RS15055 or WP_071525855.1) | -
MAN6PI: Mannose-6-Phosphate Isomerase | D-Mannose 6-phosphate ⇌ D-Fructose 6-phosphate | cytosol | 5.3.1.8 | A15S_RS03200 or A15S_RS23055 or WP_001170643.1 | -
SBTPD: sorbitol-6-phosphate dehydrogenase | NAD+ + D-Sorbitol 6-phosphate ⇌ D-Fructose 6-phosphate + H+ + NADH | cytosol | 1.1.1.140 | (A15S_RS12730 or WP_001195409.1 or A15S_RS20015) or (A15S_RS20015 or WP_001195409.1 or A15S_RS12730) | -
KHK: Ketohexokinase | ATP + D-Fructose → ADP + D-Fructose 1-phosphate + H+ | cytosol | 2.7.1.3 | A15S_RS12975 | -
FBA2: D-Fructose 1-Phosphate D-Glyceraldehyde-3-Phosphate-Lyase | D-Fructose 1-phosphate ⇌ Dihydroxyacetone phosphate + D-Glyceraldehyde | cytosol | 4.1.2.13 | A15S_RS18945 or WP_000440772.1 | -
FCLPA: L-fuculose 1-phosphate aldolase | L-Fuculose 1-phosphate ⇌ Dihydroxyacetone phosphate + (S)-lactaldehyde | cytosol | 4.1.2.17 | A15S_RS19570 or A15S_RS17425 | -
RMPA: Rhamnulose-1-phosphate aldolase | L-Rhamnulose 1-phosphate ⇌ Dihydroxyacetone phosphate + (S)-lactaldehyde | cytosol | 4.1.2.19 | A15S_RS13375 or WP_001179742.1 | -
TRIOK: Triokinase | ATP + D-Glyceraldehyde → ADP + Glyceraldehyde 3-phosphate + H+ | cytosol | 2.7.1.28 | WP_001304820.1 or A15S_RS08060 | -
XYLI2: xylose isomerase | D-glucose ⇌ D-Fructose | cytosol | 5.3.1.5 | (A15S_RS15200 or WP_001149592.1) or (WP_000789981.1 or A15S_RS12705) | -
ETLPT: ATP:erythritol 4-phosphotransferase | ATP + Erythritol ⇌ ADP + D-Erythritol 4-phosphate | cytosol | - | A15S_RS13260 or WP_000136799.1 | -
FBP26: Fructose-2, 6-Bisphosphate 2-Phosphatase | beta-D-fructofuranose 2,6-bisphosphate(4-) + H2O → D-Fructose 6-phosphate + phosphate | cytosol | 3.1.3.46 | A15S_RS13175 or A15S_RS08200 or A15S_RS13165 or A15S_RS13180 | -
FCI: L-fucose isomerase | L-fucose ⇌ L-fuculose | cytosol | 5.3.1.25 | WP_000724179.1 or A15S_RS19560 | -
FCLK: L-fuculokinase | ATP + L-fuculose → ADP + L-Fuculose 1-phosphate + H+ | cytosol | 2.7.1.51 | (WP_000808349.1 or A15S_RS19555) or WP_001171670.1 | -
FK: Fucokinase | ATP + L-fucose → ADP + L-Fucose 1-phosphate + H+ | cytosol | 2.7.1.52 | A15S_RS22505 or WP_000091263.1 | -
HEX4: Hexokinase (D-Mannose:ATP) | ATP + D-Mannose → ADP + H+ + D-Mannose 6-phosphate | cytosol | 2.7.1.1, 2.7.1.7 | - | -
PMANM: Phosphomannomutase | D-Mannose 1-phosphate ⇌ D-Mannose 6-phosphate | cytosol | 5.4.2.8 | A15S_RS23060 | -
MAN1PT2: Mannose-1-Phosphate Guanylyltransferase (GDP) | GDP + H+ + D-Mannose 1-phosphate → GDP-alpha-D-mannose(2-) + phosphate | cytosol | 2.7.7.22 | A15S_RS23055 or A15S_RS23055 | -
GMAND: GDP-D-Mannose Dehydratase | GDP-alpha-D-mannose(2-) → GDP-4-dehydro-6-deoxy-alpha-D-mannose(2-) + H2O | cytosol | 4.2.1.47 | A15S_RS23035 or WP_000048190.1 | -
GFUCS: GDP-L-Fucose Synthase | GDP-4-dehydro-6-deoxy-alpha-D-mannose(2-) + H+ + NADPH → GDP-L-fucose(2-) + NADP+ | cytosol | 1.1.1.271 | A15S_RS23040 | -
MANA4: Alpha-galactosidase (EC 3.2.1.22) | H2O + mannotriose (beta-1,4) ⇌ D-Galactose + Melibiose | cytosol | 3.2.1.22 | A15S_RS12125 | -
MNLP: mannitol 1 phosphatase | H2O + D-Mannitol 1-phosphate → D-Mannitol + phosphate | cytosol | - | A15S_RS06070 | -
RMI: L-rhamnose isomerase | L-Rhamnose ⇌ L-Rhamnulose | cytosol | 5.3.1.14 | (A15S_RS13370 or WP_001305053.1) or (WP_001305053.1 or A15S_RS13370) | -
RMK: rhamnulokinase | ATP + L-Rhamnulose → ADP + H+ + L-Rhamnulose 1-phosphate | cytosol | 2.7.1.5 | WP_000144110.1 or A15S_RS13365 | -
SCALDOR: salicylaldehyde:NAD+ oxidoreductase | H2O + NAD+ + Salicylaldehyde ⇌ 2 H+ + NADH + Salicylic acid, o-Hydroxybenzoic acid | cytosol | - | WP_001289179.1 or WP_000799949.1 or A15S_RS15895 | -
SRBL1PR: L-sorbose 1-phosphate reductase | NADPH + L-Sorbose 1-phosphate ⇌ NADP+ + D-Sorbitol 6-phosphate | cytosol | 1.1.1.- | WP_000858554.1 or WP_000853191.1 or A15S_RS12755 | -

Genes: WP_000350265.1, WP_000196712.1, A15S_RS09295, WP_001361088.1, A15S_RS14195, WP_001313671.1, WP_001298457.1, A15S_RS13260, WP_000136799.1, A15S_RS18945, WP_000440772.1, A15S_RS13175, A15S_RS08200, A15S_RS13165, A15S_RS13180, WP_000724179.1, A15S_RS19560, WP_000808349.1, A15S_RS19555, WP_001171670.1, A15S_RS19570, A15S_RS17425, A15S_RS22505, WP_000091263.1, A15S_RS23040, A15S_RS23035, WP_000048190.1, A15S_RS12975, WP_000645420.1, A15S_RS26030, WP_071526295.1, WP_071525855.1, A15S_RS15055, WP_071594660.1, A15S_RS23055, A15S_RS03200, WP_001170643.1, A15S_RS12125, A15S_RS06070, A15S_RS23060, A15S_RS13370, WP_001305053.1, WP_000144110.1, A15S_RS13365, A15S_RS13375, WP_001179742.1, A15S_RS12730, WP_001195409.1, A15S_RS20015, WP_001289179.1, WP_000799949.1, A15S_RS15895, WP_000858554.1, WP_000853191.1, A15S_RS12755, WP_001304820.1, A15S_RS08060, A15S_RS15200, WP_001149592.1, WP_000789981.1, A15S_RS12705